AGORA2 Escherichia coli O121 H19 str MT 2: Nitrogen metabolism
Organism: Escherichia coli O121 H19 str MT 2
6 reactions and 3 genes.

- Cyanate + H2O => Carbamate in the cytosol. carbamate hydro-lyase (EC 4.2.1.104), encoded by KES_RS0100750.
- Carbamate + 2 H+ <=> CO2 + Ammonium in the cytosol. carbamate hydro-lyase (EC 4.2.1.104), encoded by KES_RS0100750.
- Cyanate + H+ + Bicarbonate <=> Carbamate + CO2 in the cytosol. Cyanate C-N-lyase, encoded by KES_RS0100750.
- NADH + 2 Nitric oxide + 2 O2 => H+ + NAD+ + 2 Nitrate in the cytosol. nitric oxide dioxygenase (EC 1.14.12.17), encoded by 1078031.3.1906_88.peg.
- NADPH + 2 Nitric oxide + 2 O2 => H+ + NADP+ + 2 Nitrate in the cytosol. nitric oxide dioxygenase (EC 1.14.12.17), encoded by 1078031.3.1906_88.peg.
- H2O + 2 H+ + (-)-Ureidoglycolate => CO2 + glyoxylate + 2 Ammonium in the cytosol. Ureidoglycolate hydrolase (EC 3.5.3.19), encoded by KES_RS0114810.

Genes: KES_RS0100750, 1078031.3.1906_88.peg, KES_RS0114810